EMBL GEMs Bacillus subtilis subsp subtilis str 168: Alternate Carbon Metabolism
Organism: Bacillus subtilis subsp subtilis str 168
88 reactions and 81 genes.
The model file names no subsystems; reactions are grouped by the subsystem or pathway that their identifiers have in BiGG, VMH, KEGG or MetaCyc, so a group may be only a fragment of its pathway.

1. S-Propane-1,2-diol facilitated transport (12PPDt)
   (S)-Propane-1,2-diol [extracellular space] <-> (S)-Propane-1,2-diol [cytosol]

2. 2hh24dd hydratase (2HH24DDH1)
   H2O + 2-Hydroxyhepta-2-4-dienedioate -> 2,4-Dihydroxyhept-2-enedioate  (cytosol)

3. 2,4-dihydroxyhept-2-ene-1,7-dioic acid aldolase (DHEDAA), EC 4.1.2.52
   2,4-Dihydroxyhept-2-enedioate -> Pyruvate + Succinic semialdehyde  (cytosol)

4. Methylisocitrate lyase (MCITL2), EC 4.1.3.30
   Methylisocitrate <-> Pyruvate + Succinate  (cytosol)
   Genes: NP_390292.1

5. 5-dehydro-D-gluconate reductase (5DGLCNR), EC 1.1.1.69
   5-Dehydro-D-gluconate + H+ + NADPH <-> D-Gluconate + NADP+  (cytosol)
   Genes: NP_389117.1

6. Arbutin 6-phosphate glucohydrolase (AB6PGH), EC 3.2.1.86
   Arbutin 6-phosphate + H2O -> D-Glucose 6-phosphate + Hydroquinone  (cytosol)
   Genes: NP_388223.1 or NP_391735.1 or NP_391891.1

7. Fructoselysine phosphate deglycase (FRULYSDG)
   Fructoselysine Phosphate + H2O <-> D-Glucose 6-phosphate + L-Lysine  (cytosol)
   Genes: NP_391141.1

8. Phosphoglucomutase (PGMT), EC 5.4.2.5
   D-Glucose 1-phosphate <-> D-Glucose 6-phosphate  (cytosol)
   Genes: NP_388058.1

9. N-acetylmuramate 6-phosphate hydrolase (ACM6PH), EC 4.2.1.126
   N-acetylmuramate 6-phosphate + H2O -> N-Acetyl-D-glucosamine 6-phosphate + D-Lactate  (cytosol)
   Genes: NP_388051.1

10. N-acetylglucosamine-6-phosphate deacetylase (AGDC), EC 3.5.1.25
   N-Acetyl-D-glucosamine 6-phosphate + H2O -> Acetate + D-Glucosamine 6-phosphate  (cytosol)
   Genes: NP_391381.1

11. Glucosamine-6-phosphate deaminase (G6PDA), EC 3.5.99.6
   D-Glucosamine 6-phosphate + H2O -> D-Fructose 6-phosphate + Ammonium  (cytosol)
   Genes: NP_388118.1 or NP_391382.1

12. D-fructose 6-phosphate phosphatase (F6PP)
   D-Fructose 6-phosphate + H2O -> D-Fructose + Phosphate  (cytosol)
   Genes: NP_388864.2 or NP_388935.2

13. Hexokinase (D-fructose:ATP) (HEX7), EC 2.7.1.4
   ATP + D-Fructose -> ADP + D-Fructose 6-phosphate + H+  (cytosol)
   Genes: NP_388467.1 or NP_388498.1

14. Mannitol-1-phosphate 5-dehydrogenase (M1PD), EC 1.1.1.17
   D-Mannitol 1-phosphate + NAD+ <-> D-Fructose 6-phosphate + H+ + NADH  (cytosol)
   Genes: NP_388281.2

15. Mannose-6-phosphate isomerase (MAN6PI), EC 5.3.1.8
   D-Mannose 6-phosphate <-> D-Fructose 6-phosphate  (cytosol)
   Genes: NP_389084.1 or NP_391460.1

16. Sorbitol-6-phosphate dehydrogenase (SBTPD), EC 1.1.1.140
   NAD+ + D-Sorbitol 6-phosphate <-> D-Fructose 6-phosphate + H+ + NADH  (cytosol)
   Genes: NP_391000.1

17. Xylose isomerase (XYLI2), EC 5.3.1.5
   D-Glucose <-> D-Fructose  (cytosol)
   Genes: NP_389642.2

18. N-acetylmannosamine 6-phosphate epimerase (AMANAPEr), EC 5.1.3.9
   N-Acetyl-D-mannosamine 6-phosphate <-> N-Acetyl-D-glucosamine 6-phosphate  (cytosol)

19. Aldehyde dehydrogenase (butanal, NAD) (ALDD4)
   Butanal + H2O + NAD+ -> Butyrate (n-C4:0) + 2 H+ + NADH  (cytosol)
   Genes: NP_389813.1 or NP_391762.1 or NP_391865.2

20. Allantoate amidohydrolase (ALLTAMH), EC 3.5.3.9
   Allantoate + 2 H+ + 2 H2O -> CO2 + 2 Ammonium + (-)-Ureidoglycolate  (cytosol)
   Genes: NP_391133.1

21. Altronate hydrolase (ALTRH), EC 4.2.1.7
   D-Altronate -> 2-Dehydro-3-deoxy-D-gluconate + H2O  (cytosol)
   Genes: NP_389121.2

22. 2-dehydro-3-deoxygluconokinase (DDGLK), EC 2.7.1.45
   2-Dehydro-3-deoxy-D-gluconate + ATP -> 2-Dehydro-3-deoxy-D-gluconate 6-phosphate + ADP + H+  (cytosol)
   Genes: NP_390093.1

23. N-acetyl-D-mannosamine kinase (AMANK), EC 2.7.1.60
   N-Acetyl-D-mannosamine + ATP -> N-Acetyl-D-mannosamine 6-phosphate + ADP + H+  (cytosol)
   Genes: NP_391380.1

24. L-fucose isomerase (ARABDI), EC 5.3.1.3
   D Arabinose <-> D-Ribulose  (cytosol)
   Genes: NP_389586.2

25. L-arabinose isomerase (ARAI), EC 5.3.1.4
   L-Arabinose <-> L-Ribulose  (cytosol)
   Genes: NP_390758.2

26. L-ribulokinase (L-ribulose) (RBK_L1), EC 2.7.1.16
   ATP + L-Ribulose -> ADP + H+ + L-Ribulose 5-phosphate  (cytosol)
   Genes: NP_389737.1 or NP_390757.1

27. L-ribulose-phosphate 4-epimerase (RBP4E), EC 5.1.3.4
   L-Ribulose 5-phosphate <-> D-Xylulose 5-phosphate  (cytosol)
   Genes: NP_390756.1

28. Arginine deiminase (ARGDr), EC 3.5.3.6
   L-Arginine + H2O -> L-Citrulline + Ammonium  (cytosol)
   Genes: NP_389185.2

29. 6-phospho-beta-glucosidase (BGLA1)
   H2O + 6pgg c -> D-Glucose 6-phosphate + D-Glucose  (cytosol)
   Genes: NP_391735.1 or NP_391891.1

30. 3,5-cyclic-nucleotide phosphodiesterase (CDGUNPD)
   H2O + Cyclic diguanosine monophosphate -> H+ + 5-Phosphoguanylyl(3->5)guanosine  (cytosol)
   Genes: NP_389208.1 or NP_391052.1 or NP_391182.2 or NP_391202.2 or YP_054577.1

31. Deoxyribokinase (DRBK), EC 2.7.1.15
   ATP + Deoxyribose -> 2-Deoxy-D-ribose 5-phosphate + ADP + H+  (cytosol)
   Genes: NP_391473.1

32. Deoxyribose-phosphate aldolase (DRPA), EC 4.1.2.4
   2-Deoxy-D-ribose 5-phosphate -> Acetaldehyde + Glyceraldehyde 3-phosphate  (cytosol)
   Genes: NP_391821.2

33. Aldehyde dehydrogenase (acetaldehyde, NAD) (ALDD2x), EC 1.2.1.5
   Acetaldehyde + H2O + NAD+ -> Acetate + 2 H+ + NADH  (cytosol)
   Genes: NP_388129.1 or NP_389813.1 or NP_391762.1 or NP_391865.2

34. Tagatose-bisphosphate aldolase (TGBPA), EC 4.1.2.40
   D-Tagatose 1,6-biphosphate <-> Dihydroxyacetone phosphate + Glyceraldehyde 3-phosphate  (cytosol)

35. Alkaline phosphatase (ALKP), EC 3.1.3.2
   Dihydroxyacetone phosphate + H2O -> Dihydroxyacetone + Phosphate  (cytosol)
   Genes: NP_388455.2 or NP_388822.2

36. Rhamnulose-1-phosphate aldolase (RMPA), EC 4.1.2.19
   L-Rhamnulose 1-phosphate <-> Dihydroxyacetone phosphate + L-Lactaldehyde  (cytosol)

37. Lactaldehyde dehydrogenase (LCADi), EC 1.2.1.22
   H2O + L-Lactaldehyde + NAD+ -> 2 H+ + L-Lactate + NADH  (cytosol)
   Genes: NP_389813.1 or NP_391762.1 or NP_391865.2

38. Phosphopentomutase 2 (deoxyribose) (PPM2), EC 5.4.2.7
   2-Deoxy-D-ribose 1-phosphate <-> 2-Deoxy-D-ribose 5-phosphate  (cytosol)
   Genes: NP_390231.2

39. Beta-fructofuranosidase (FFSD), EC 3.2.1.26
   H2O + Sucrose 6-phosphate -> D-Fructose + D-Glucose 6-phosphate  (cytosol)
   Genes: NP_391683.2

40. Fructose-1-phosphate kinase (FRUK), EC 2.7.1.56
   ATP + D-Fructose 1-phosphate -> ADP + D-Fructose 1,6-bisphosphate + H+  (cytosol)
   Genes: NP_389322.1

41. Fructoselysine Kinase (FRULYSK)
   ATP + Fructoselysine -> ADP + Fructoselysine Phosphate + H+  (cytosol)
   Genes: NP_391137.1

42. A-galactosidase (melibiose) (GALS3), EC 3.2.1.22
   H2O + Melibiose -> D-Galactose + D-Glucose  (cytosol)
   Genes: NP_390908.1 or NP_391342.1

43. Galactokinase (GALKr), EC 2.7.1.6
   ATP + D-Galactose <-> ADP + Alpha-D-Galactose 1-phosphate + H+  (cytosol)
   Genes: NP_391699.1

44. UDPglucose--hexose-1-phosphate uridylyltransferase (UGLT), EC 2.7.7.12
   Alpha-D-Galactose 1-phosphate + UDPglucose <-> D-Glucose 1-phosphate + UDPgalactose  (cytosol)

45. UDPglucose 4-epimerase (UDPG4E), EC 5.1.3.2
   UDPglucose <-> UDPgalactose  (cytosol)
   Genes: NP_388609.1 or NP_391315.1 or NP_391765.1

46. Galactitol-1-phosphate dehydrogenase (GLTPD), EC 1.1.1.251, 1.1.1.
   Galactitol 1-phosphate + NAD+ <-> H+ + NADH + D-Tagatose 6-phosphate  (cytosol)
   Genes: NP_389115.1

47. Phosphofructokinase (PFK_2), EC 2.7.1.56
   ATP + D-Tagatose 6-phosphate -> ADP + H+ + D-Tagatose 1,6-biphosphate  (cytosol)
   Genes: NP_390797.1

48. Glucuronate isomerase (D-glucuronate) (GUI1), EC 5.3.1.12
   D-Glucuronate <-> D-Fructuronate  (cytosol)
   Genes: NP_389112.1

49. Mannonate oxidoreductase (MANAO), EC 1.1.1.57
   D-Mannonate + NAD+ <-> D-Fructuronate + H+ + NADH  (cytosol)

50. Glucuronate isomerase (D-galacturonate) (GUI2), EC 5.3.1.12
   D-Galacturonate <-> D-Tagaturonate  (cytosol)
   Genes: NP_389112.1

51. Tagaturonate reductase (TAGURr), EC 1.1.1.58
   D-Altronate + NAD+ <-> H+ + NADH + D-Tagaturonate  (cytosol)
   Genes: NP_389120.1

52. Hydroxypyruvate reductase (NADH) (HPYRRx), EC 1.1.1.81
   H+ + Hydroxypyruvate + NADH -> (R)-Glycerate + NAD+  (cytosol)
   Genes: NP_389738.1 or NP_391348.1

53. Hydroxypyruvate reductase (NADPH) (HPYRRy), EC 1.1.1.81
   H+ + Hydroxypyruvate + NADPH -> (R)-Glycerate + NADP+  (cytosol)
   Genes: NP_391348.1

54. Ketoinositol reductase (INOSR)
   Myo-Inositol + NADP+ <-> H+ + NADPH + 2-Inosose  (cytosol)
   Genes: NP_390655.1

55. B-galactosidase (LACZ), EC 3.2.1.23
   H2O + Lactose -> D-Galactose + D-Glucose  (cytosol)
   Genes: NP_388589.1 or NP_391293.1

56. B-galactosidase (LACZpp), EC 3.2.1.23
   H2O + Lactose -> D-Galactose + D-Glucose  (periplasm)

57. Malate decarboxylating oxidoreductase (decarboxylating) (MALDDH), EC 1.1.1.83
   D-Malate + NAD+ -> CO2 + NADH + Pyruvate  (cytosol)
   Genes: NP_388282.3

58. 2-methylcitrate synthase (MCITS), EC 2.3.3.5
   H2O + Oxaloacetate + Propanoyl-CoA -> 2-Methylcitrate + CoA + H+  (cytosol)
   Genes: NP_390294.1

59. Maltodextrin glucosidase (maltoheptaose) (MLTG5), EC 3.2.1.20
   H2O + Maltoheptaose -> D-Glucose + Maltohexaose  (cytosol)
   Genes: NP_391336.1 or NP_391342.1

60. Maltodextrin glucosidase (maltohexaose) (MLTG4), EC 3.2.1.20
   H2O + Maltohexaose -> D-Glucose + Maltopentaose  (cytosol)
   Genes: NP_391336.1 or NP_391342.1

61. Maltodextrin glucosidase (maltopentaose) (MLTG3), EC 3.2.1.74
   H2O + Maltopentaose -> D-Glucose + Maltotetraose  (cytosol)
   Genes: NP_391336.1 or NP_391342.1

62. Maltodextrin glucosidase (maltotetraose) (MLTG2)
   H2O + Maltotetraose -> D-Glucose + Maltotriose  (cytosol)
   Genes: NP_391336.1 or NP_391342.1

63. Maltodextrin glucosidase (maltotriose) (MLTG1), EC 3.2.1.20
   H2O + Maltotriose -> D-Glucose + Maltose  (cytosol)
   Genes: NP_391336.1 or NP_391342.1

64. Methylmalonyl-CoA mutase (MMM2), EC 5.4.99.2
   Succinyl-CoA -> (R)-Methylmalonyl-CoA  (cytosol)
   Genes: NP_391655.1

65. Methylmalonyl-CoA epimerase (MME), EC 5.1.99.1
   (R)-Methylmalonyl-CoA <-> (S)-Methylmalonyl-CoA  (cytosol)
   Genes: NP_390273.2

66. D-mannonate hydrolyase (MNNH), EC 4.2.1.8
   D-Mannonate -> 2-Dehydro-3-deoxy-D-gluconate + H2O  (cytosol)
   Genes: NP_389116.1

67. Phosphoglycolate phosphatase (PGLYCP), EC 3.1.3.18
   2-Phosphoglycolate + H2O -> Glycolate + Phosphate  (cytosol)
   Genes: NP_388805.1 or NP_391377.1

68. Glycolate oxidase (GLYCTO2)
   Glycolate + Ubiquinone-8 -> Glyoxylate + Ubiquinol-8  (cytosol)
   Genes: NP_391332.1

69. Glycolate oxidase (GLYCTO3)
   Glycolate + Menaquinone 8 -> Glyoxylate + Menaquinol 8  (cytosol)
   Genes: NP_391332.1

70. Glycolate oxidase (GLYCTO4)
   2-Demethylmenaquinone 8 + Glycolate -> 2-Demethylmenaquinol 8 + Glyoxylate  (cytosol)
   Genes: NP_391332.1

71. Phosphomannomutase (PMANM), EC 5.4.2.8
   D-Mannose 1-phosphate <-> D-Mannose 6-phosphate  (cytosol)
   Genes: NP_388812.2

72. Mannose 6-phosphate phosphatase (MN6PP)
   H2O + D-Mannose 6-phosphate -> D-Mannose + Phosphate  (cytosol)
   Genes: NP_388864.2 or NP_388935.2 or NP_391109.1

73. Hexokinase (D-mannose:ATP) (HEX4), EC 2.7.1.7
   ATP + D-Mannose -> ADP + H+ + D-Mannose 6-phosphate  (cytosol)

74. Phosphopentomutase (PPM), EC 5.4.2, 5.4.2.2, 5.4.2.7
   Alpha-D-Ribose 1-phosphate <-> Alpha-D-Ribose 5-phosphate  (cytosol)
   Genes: NP_390231.2

75. Ribose 5-phosphate phosphatase (R5PP)
   H2O + Alpha-D-Ribose 5-phosphate -> Phosphate + D-Ribose  (cytosol)
   Genes: NP_388864.2 or NP_388935.2

76. Ribokinase (RBK), EC 2.7.1.15
   ATP + D-Ribose -> ADP + H+ + Alpha-D-Ribose 5-phosphate  (cytosol)
   Genes: NP_391473.1

77. Phosphate acetyltransferase (PTA2), EC 2.3.1.8
   Phosphate + Propanoyl-CoA -> CoA + Propanoyl phosphate  (cytosol)
   Genes: NP_391646.1

78. Propionate kinase (PPAKr), EC 2.7.2.15
   ADP + Propanoyl phosphate <-> ATP + Propionate (n-C3:0)  (cytosol)
   Genes: NP_390825.1

79. L-rhamnose isomerase (RMI), EC 5.3.1.14
   L-Rhamnose <-> L-Rhamnulose  (cytosol)
   Genes: NP_390996.1

80. Rhamnulokinase (RMK), EC 2.7.1.5
   ATP + L-Rhamnulose -> ADP + H+ + L-Rhamnulose 1-phosphate  (cytosol)
   Genes: NP_390998.1

81. Sucrose hydrolyzing enzyme (SUCR), EC 3.2.1.48
   H2O + Sucrose -> D-Fructose + D-Glucose  (cytosol)
   Genes: NP_391336.1

82. Trehalose-6-phosphate hydrolase (TRE6PH), EC 3.2.1.93
   H2O + Alpha,alpha'-Trehalose 6-phosphate -> D-Glucose 6-phosphate + D-Glucose  (cytosol)
   Genes: NP_388166.1 or NP_388662.1

83. 4-methyl-2-oxopentaoate dehydrogenase (ferredoxin) (VOR1b)
   4-Methyl-2-oxopentanoate + CoA + Ferredoxin (oxidized form 4:2) <-> CO2 + H+ + Isovaleryl-CoA + Ferredoxin (reduced form 4:2)  (cytosol)

84. 3-methyl-2-oxobutanoate dehydrogenase (ferredoxin) (VOR2b)
   3-Methyl-2-oxobutanoate + CoA + Ferredoxin (oxidized form 4:2) <-> CO2 + H+ + Isobutyryl-CoA + Ferredoxin (reduced form 4:2)  (cytosol)

85. Xylose isomerase (XYLI1), EC 5.3.1.5
   D-Xylose <-> D-Xylulose  (cytosol)
   Genes: NP_389642.2

86. Xylulokinase (XYLK), EC 2.7.1.17
   ATP + D-Xylulose -> ADP + H+ + D-Xylulose 5-phosphate  (cytosol)
   Genes: NP_389643.1 or NP_389737.1

87. Glycerol-3-phosphatase (G3PT), EC 3.1.3.21
   Glycerol 3-phosphate + H2O -> Glycerol + Phosphate  (cytosol)
   Genes: NP_388864.2 or NP_388935.2

88. Glycerol kinase (GLYK), EC 2.7.1.30
   ATP + Glycerol -> ADP + Glycerol 3-phosphate + H+  (cytosol)
   Genes: NP_388810.2

Genes: NP_389117.1, NP_388223.1, NP_391735.1, NP_391891.1, NP_388051.1, NP_391381.1, NP_388129.1, NP_389813.1, NP_391762.1, NP_391865.2, NP_388455.2, NP_388822.2, NP_391133.1, NP_389121.2, NP_391380.1, NP_389586.2, NP_390758.2, NP_389185.2, NP_389208.1, NP_391052.1, NP_391182.2, NP_391202.2, YP_054577.1, NP_390093.1, NP_391473.1, NP_391821.2, NP_388864.2, NP_388935.2, NP_391683.2, NP_389322.1, NP_391141.1, NP_391137.1, NP_388118.1, NP_391382.1, NP_391699.1, NP_390908.1, NP_391342.1, NP_389115.1, NP_391332.1, NP_388810.2, NP_389112.1, NP_388467.1, NP_388498.1, NP_389738.1, NP_391348.1, NP_390655.1, NP_388589.1, NP_391293.1, NP_388281.2, NP_388282.3, NP_389084.1, NP_391460.1, NP_390292.1, NP_390294.1, NP_391336.1, NP_390273.2, NP_391655.1, NP_391109.1, NP_389116.1, NP_390797.1, NP_388805.1, NP_391377.1, NP_388058.1, NP_388812.2, NP_390825.1, NP_390231.2, NP_391646.1, NP_389737.1, NP_390757.1, NP_390756.1, NP_390996.1, NP_390998.1, NP_391000.1, NP_389120.1, NP_388166.1, NP_388662.1, NP_388609.1, NP_391315.1, NP_391765.1, NP_389642.2, NP_389643.1